output_orthofinder_from_LF82 (PaulineGHG/aucomana): TCA cycle VI (Helicobacter)
Organism: an organism or community that the file does not name
7 reactions and 12 genes.

1. Fumarate hydratase class II (FUMHYDR-RXN)
   (S)-malate ⇌ H2O + fumarate  (cytosol)
   Genes: (UTI89_C4715) or (UTI89_C1799) or (UTI89_C1800)

2. Fumarate reductase (R601-RXN)
   a menaquinol + fumarate ⇌ a menaquinone + succinate  (cytosol)
   Genes: (UTI89_C4751) or (UTI89_C4753) or (UTI89_C4752) or (UTI89_C4754)

3. Malate:quinone oxidoreductase (RXNI-3)
   (S)-malate + a menaquinone → oxaloacetate + a menaquinol  (cytosol)
   Genes: UTI89_C2490

4. Citrate synthase (CITSYN-RXN)
   acetyl-CoA + H2O + oxaloacetate → citrate + CoA + H+  (cytosol)
   Genes: UTI89_C0715

5. aconitate hydratase 2 (ACONITATEDEHYDR-RXN)
   citrate ⇌ cis-aconitate + H2O  (cytosol)
   Genes: (UTI89_C1547) or (UTI89_C0131)

6. cis-aconitate hydratase (ACONITATEHYDR-RXN)
   cis-aconitate + H2O ⇌ D-threo-isocitrate  (cytosol)
   Genes: (UTI89_C1547) or (UTI89_C0131)

7. Isocitrate dehydrogenase [NadP] (ISOCITDEH-RXN)
   D-threo-isocitrate + NADP+ ⇌ 2-oxoglutarate + CO2 + NADPH  (cytosol)
   Genes: UTI89_C1266